Purine metabolism - Bradyrhizobium sp. C-145
KEGG pathway braz00230
Organism: Bradyrhizobium sp. C-145 (Prokaryotes > Bacteria > Alphaproteobacteria > Bradyrhizobium)
Derived from the reference map by orthology, which does not show that the pathway is active here.
Class: Metabolism > Nucleotide metabolism

## De novo purine biosynthesis, PRPP + glutamine => IMP (module M00048, complete in this genome)
Step 1: 5-Phospho-alpha-D-ribose 1-diphosphate + L-Glutamine => 5-Phosphoribosylamine. 5-Phosphoribosylamine + Diphosphate + L-Glutamate <=> L-Glutamine + 5-Phospho-alpha-D-ribose 1-diphosphate + H2O (R01072, EC 2.4.2.14). Catalysed by amidophosphoribosyltransferase: purF (LRP30_17750).
Step 2: 5-Phosphoribosylamine => 5'-Phosphoribosylglycinamide. ATP + 5-Phosphoribosylamine + Glycine <=> ADP + Orthophosphate + 5'-Phosphoribosylglycinamide (R04144, EC 6.3.4.13). Catalysed by phosphoribosylamine---glycine ligase: purD (LRP30_05250).
Step 3: 5'-Phosphoribosylglycinamide => 5'-Phosphoribosyl-N-formylglycinamide. 10-Formyltetrahydrofolate + 5'-Phosphoribosylglycinamide <=> Tetrahydrofolate + 5'-Phosphoribosyl-N-formylglycinamide (R04325, EC 2.1.2.2). Catalysed by phosphoribosylglycinamide formyltransferase 1: purN (LRP30_18145).
Step 4: 5'-Phosphoribosyl-N-formylglycinamide => 2-(Formamido)-N1-(5'-phosphoribosyl)acetamidine. ATP + 5'-Phosphoribosyl-N-formylglycinamide + L-Glutamine + H2O <=> ADP + Orthophosphate + 2-(Formamido)-N1-(5'-phosphoribosyl)acetamidine + L-Glutamate (R04463, EC 6.3.5.3). Catalysed by phosphoribosylformylglycinamidine synthase subunit PurS: purS (LRP30_26395); phosphoribosylformylglycinamidine synthase subunit PurQ / glutaminase: purQ (LRP30_26385); phosphoribosylformylglycinamidine synthase subunit PurL: purL (LRP30_26365).
Step 5: 2-(Formamido)-N1-(5'-phosphoribosyl)acetamidine => Aminoimidazole ribotide. ATP + 2-(Formamido)-N1-(5'-phosphoribosyl)acetamidine <=> ADP + Orthophosphate + Aminoimidazole ribotide (R04208, EC 6.3.3.1). Catalysed by phosphoribosylformylglycinamidine cyclo-ligase: purM (LRP30_18140).
Step 6: Aminoimidazole ribotide => 5-Carboxyamino-1-(5-phospho-D-ribosyl)imidazole. ATP + Aminoimidazole ribotide + HCO3- <=> ADP + Orthophosphate + 5-Carboxyamino-1-(5-phospho-D-ribosyl)imidazole (R07404, EC 6.3.4.18). Catalysed by 5-(carboxyamino)imidazole ribonucleotide synthase: LRP30_38170.
Step 7: 5-Carboxyamino-1-(5-phospho-D-ribosyl)imidazole <=> 1-(5-Phospho-D-ribosyl)-5-amino-4-imidazolecarboxylate (R07405, EC 5.4.99.18). Catalysed by 5-(carboxyamino)imidazole ribonucleotide mutase: purE (LRP30_38165).
Step 8: 1-(5-Phospho-D-ribosyl)-5-amino-4-imidazolecarboxylate <=> 1-(5'-Phosphoribosyl)-5-amino-4-(N-succinocarboxamide)-imidazole. ATP + 1-(5-Phospho-D-ribosyl)-5-amino-4-imidazolecarboxylate + L-Aspartate <=> ADP + Orthophosphate + 1-(5'-Phosphoribosyl)-5-amino-4-(N-succinocarboxamide)-imidazole (R04591, EC 6.3.2.6). Catalysed by phosphoribosylaminoimidazole-succinocarboxamide synthase: LRP30_26400, LRP30_43995.
Step 9: 1-(5'-Phosphoribosyl)-5-amino-4-(N-succinocarboxamide)-imidazole <=> 1-(5'-Phosphoribosyl)-5-amino-4-imidazolecarboxamide. 1-(5'-Phosphoribosyl)-5-amino-4-(N-succinocarboxamide)-imidazole <=> Fumarate + 1-(5'-Phosphoribosyl)-5-amino-4-imidazolecarboxamide (R04559, EC 4.3.2.2). Catalysed by adenylosuccinate lyase: purB (LRP30_26245).
Step 10: 1-(5'-Phosphoribosyl)-5-amino-4-imidazolecarboxamide => 1-(5'-Phosphoribosyl)-5-formamido-4-imidazolecarboxamide. 10-Formyltetrahydrofolate + 1-(5'-Phosphoribosyl)-5-amino-4-imidazolecarboxamide <=> Tetrahydrofolate + 1-(5'-Phosphoribosyl)-5-formamido-4-imidazolecarboxamide (R04560, EC 2.1.2.3). Catalysed by phosphoribosylaminoimidazolecarboxamide formyltransferase / IMP cyclohydrolase: purH (LRP30_00260).
Step 11: 1-(5'-Phosphoribosyl)-5-formamido-4-imidazolecarboxamide <=> IMP. IMP + H2O <=> 1-(5'-Phosphoribosyl)-5-formamido-4-imidazolecarboxamide (R01127, EC 3.5.4.10). Catalysed by phosphoribosylaminoimidazolecarboxamide formyltransferase / IMP cyclohydrolase: purH.

## Adenine ribonucleotide degradation, AMP => Urate (module M00958, complete in this genome)
Step 1: AMP => IMP. Reaction R00181. No gene is listed for this step.
Step 2: IMP => Inosine. IMP + H2O <=> Inosine + Orthophosphate (R01126, EC 3.1.3.5). Catalysed by 5'-nucleotidase: LRP30_40640, LRP30_11295; 5'/3'-nucleotidase: surE (LRP30_20970).
Step 3: From the substrate of step 1: AMP => Adenosine. AMP + H2O <=> Adenosine + Orthophosphate (R00183, EC 3.1.3.5). Catalysed by 5'-nucleotidase: LRP30_40640, LRP30_11295; 5'/3'-nucleotidase: surE.
Step 4: Adenosine => Inosine. Adenosine + H2O <=> Inosine + Ammonia (R01560, EC 3.5.4.4). Catalysed by purine-nucleoside/S-methyl-5'-thioadenosine phosphorylase / adenosine deaminase: pgeF (LRP30_05495).
Step 5: Inosine <=> Hypoxanthine. Inosine + Orthophosphate <=> Hypoxanthine + alpha-D-Ribose 1-phosphate (R01863, EC 2.4.2.1). Catalysed by purine-nucleoside/S-methyl-5'-thioadenosine phosphorylase / adenosine deaminase: pgeF.
Step 6: Hypoxanthine => Xanthine. Hypoxanthine + NAD+ + H2O <=> Xanthine + NADH + H+ (R01768, EC 1.17.1.4). Catalysed by xanthine dehydrogenase YagR molybdenum-binding subunit: LRP30_08410, LRP30_09865, LRP30_14030, LRP30_15970; xanthine dehydrogenase YagS FAD-binding subunit: LRP30_08405, LRP30_09860, LRP30_14035, LRP30_15965; xanthine dehydrogenase YagT iron-sulfur-binding subunit: LRP30_08400, LRP30_09855, LRP30_14040, LRP30_15960.
Step 7: Xanthine => Urate. Xanthine + NAD+ + H2O <=> Urate + NADH + H+ (R02103, EC 1.17.1.4). Catalysed by xanthine dehydrogenase YagR molybdenum-binding subunit: LRP30_08410, LRP30_09865, LRP30_14030, LRP30_15970; xanthine dehydrogenase YagS FAD-binding subunit: LRP30_08405, LRP30_09860, LRP30_14035, LRP30_15965; xanthine dehydrogenase YagT iron-sulfur-binding subunit: LRP30_08400, LRP30_09855, LRP30_14040, LRP30_15960.

## Guanine ribonucleotide biosynthesis, IMP => GDP,GTP (module M00050, complete in this genome)
Step 1: IMP => Xanthosine 5'-phosphate. IMP + NAD+ + H2O <=> Xanthosine 5'-phosphate + NADH + H+ (R01130, EC 1.1.1.205). Catalysed by IMP dehydrogenase: guaB (LRP30_17220).
Step 2: Xanthosine 5'-phosphate => GMP. ATP + Xanthosine 5'-phosphate + Ammonia <=> AMP + Diphosphate + GMP (R01230, EC 6.3.5.2). Catalysed by GMP synthase (glutamine-hydrolysing): LRP30_00420, guaA (LRP30_17270). Alternatively: ATP + Xanthosine 5'-phosphate + L-Glutamine + H2O <=> AMP + Diphosphate + GMP + L-Glutamate (R01231, EC 6.3.5.2). Catalysed by GMP synthase (glutamine-hydrolysing): LRP30_00420, guaA.
Step 3: GMP <=> GDP. ATP + GMP <=> ADP + GDP (R00332, EC 2.7.4.8). Catalysed by guanylate kinase: gmk (LRP30_17920).
Step 4: GDP <=> GTP. ATP + GDP <=> ADP + GTP (R00330, EC 2.7.4.6). Catalysed by nucleoside-diphosphate kinase: ndk (LRP30_18085).

## Adenine ribonucleotide biosynthesis, IMP => ADP,ATP (module M00049, complete in this genome)
Step 1: IMP => N6-(1,2-Dicarboxyethyl)-AMP. GTP + IMP + L-Aspartate <=> GDP + Orthophosphate + N6-(1,2-Dicarboxyethyl)-AMP (R01135, EC 6.3.4.4). Catalysed by adenylosuccinate synthase: LRP30_37945.
Step 2: N6-(1,2-Dicarboxyethyl)-AMP => AMP. N6-(1,2-Dicarboxyethyl)-AMP <=> Fumarate + AMP (R01083, EC 4.3.2.2). Catalysed by adenylosuccinate lyase: purB.
Step 3: AMP <=> ADP. ATP + AMP <=> 2 ADP (R00127, EC 2.7.4.3). Catalysed by adenylate kinase: LRP30_24260.
Step 4: ADP <=> ATP. ATP + NDP <=> ADP + Nucleoside triphosphate (R00331, EC 2.7.4.6). Catalysed by nucleoside-diphosphate kinase: ndk.

## Deoxyribonucleotide biosynthesis, ADP/GDP/CDP/UDP => dATP/dGTP/dCTP/dUTP (module M00053, complete in this genome)
Step 1: ADP => dADP. dADP + Thioredoxin disulfide + H2O <=> Thioredoxin + ADP (R02017, EC 1.17.4.1). Catalysed by ribonucleoside-diphosphate reductase alpha chain: LRP30_07115, LRP30_18820; ribonucleoside-diphosphate reductase beta chain: LRP30_07120.
Step 2: dADP <=> dATP. ATP + dADP <=> ADP + dATP (R01137, EC 2.7.4.6). Catalysed by nucleoside-diphosphate kinase: ndk.
Step 3: New starting compound: GDP => dGDP. dGDP + Thioredoxin disulfide + H2O <=> GDP + Thioredoxin (R02019, EC 1.17.4.1). Catalysed by ribonucleoside-diphosphate reductase alpha chain: LRP30_07115, LRP30_18820; ribonucleoside-diphosphate reductase beta chain: LRP30_07120.
Step 4: dGDP <=> dGTP. ATP + dGDP <=> ADP + dGTP (R01857, EC 2.7.4.6). Catalysed by nucleoside-diphosphate kinase: ndk.
Step 5: New starting compound: CDP => dCDP. dCDP + Thioredoxin disulfide + H2O <=> Thioredoxin + CDP (R02024, EC 1.17.4.1). Catalysed by ribonucleoside-diphosphate reductase alpha chain: LRP30_07115, LRP30_18820; ribonucleoside-diphosphate reductase beta chain: LRP30_07120.
Step 6: dCDP => dCTP. ATP + dCDP <=> ADP + dCTP (R02326, EC 2.7.4.6). Catalysed by nucleoside-diphosphate kinase: ndk.
Step 7: New starting compound: UDP => dUDP. dUDP + Thioredoxin disulfide + H2O <=> Thioredoxin + UDP (R02018, EC 1.17.4.1). Catalysed by ribonucleoside-diphosphate reductase alpha chain: LRP30_07115, LRP30_18820; ribonucleoside-diphosphate reductase beta chain: LRP30_07120.
Step 8: dUDP => dUTP. ATP + dUDP <=> ADP + dUTP (R02331, EC 2.7.4.6). Catalysed by nucleoside-diphosphate kinase: ndk.

## Guanine ribonucleotide degradation, GMP => Urate (module M00959, complete in this genome)
Step 1: GMP => Guanosine. GMP + H2O <=> Guanosine + Orthophosphate (R01227, EC 3.1.3.5). Catalysed by 5'-nucleotidase: LRP30_40640, LRP30_11295; 5'/3'-nucleotidase: surE.
Step 2: Guanosine <=> Guanine. Guanosine + Orthophosphate <=> Guanine + alpha-D-Ribose 1-phosphate (R02147, EC 2.4.2.1). Catalysed by purine-nucleoside/S-methyl-5'-thioadenosine phosphorylase / adenosine deaminase: pgeF.
Step 3: Guanine => Xanthine. Guanine + H2O <=> Xanthine + Ammonia (R01676, EC 3.5.4.3). Catalysed by guanine deaminase: guaD (LRP30_16765).
Step 4: Xanthine => Urate. Reaction R02103 (LRP30_08410, LRP30_09865, LRP30_14030, LRP30_15970, LRP30_08405, LRP30_09860, LRP30_14035, LRP30_15965, LRP30_08400, LRP30_09855, LRP30_14040, LRP30_15960), as in step 7 of module M00958.

## Purine degradation, xanthine => urea (module M00546, partly present)
Step 1: Xanthine => Urate. Reaction R02103 (LRP30_08410, LRP30_09865, LRP30_14030, LRP30_15970, LRP30_08405, LRP30_09860, LRP30_14035, LRP30_15965, LRP30_08400, LRP30_09855, LRP30_14040, LRP30_15960), as in step 7 of module M00958.
Step 2: Urate => 5-Hydroxyisourate. Urate + NADH + H+ + Oxygen <=> 5-Hydroxyisourate + NAD+ + H2O (R09514, EC 1.14.13.113). Catalysed by FAD-dependent urate hydroxylase: LRP30_15470.
Step 3: 5-Hydroxyisourate => 5-Hydroxy-2-oxo-4-ureido-2,5-dihydro-1H-imidazole-5-carboxylate. 5-Hydroxyisourate + H2O <=> 5-Hydroxy-2-oxo-4-ureido-2,5-dihydro-1H-imidazole-5-carboxylate (R06601, EC 3.5.2.17). Catalysed by 5-hydroxyisourate hydrolase: LRP30_17285.
Step 4: 5-Hydroxy-2-oxo-4-ureido-2,5-dihydro-1H-imidazole-5-carboxylate => (S)-Allantoin. 5-Hydroxy-2-oxo-4-ureido-2,5-dihydro-1H-imidazole-5-carboxylate <=> (S)-Allantoin + CO2 (R06604, EC 4.1.1.97). Catalysed by 2-oxo-4-hydroxy-4-carboxy-5-ureidoimidazoline decarboxylase: uraD (LRP30_28320).
Step 5: (S)-Allantoin <=> Allantoate. (S)-Allantoin + H2O <=> Allantoate (R02425, EC 3.5.2.5). Catalysed by allantoinase: puuE (LRP30_28325).
Step 6: Allantoate <=> Urea. Reaction R02422. No gene is listed for this step.

## Further reactions
D-Ribose 5-phosphate => 5-Phospho-alpha-D-ribose 1-diphosphate. ATP + D-Ribose 5-phosphate <=> AMP + 5-Phospho-alpha-D-ribose 1-diphosphate (R01049, EC 2.7.6.1). Catalysed by ribose-phosphate pyrophosphokinase: LRP30_05485, prs (LRP30_43360).
1-(5'-Phosphoribosyl)-5-amino-4-imidazolecarboxamide <=> 5-Amino-4-imidazolecarboxyamide. 1-(5'-Phosphoribosyl)-5-amino-4-imidazolecarboxamide + Diphosphate <=> 5-Amino-4-imidazolecarboxyamide + 5-Phospho-alpha-D-ribose 1-diphosphate (R04378, EC 2.4.2.7). Catalysed by adenine phosphoribosyltransferase: LRP30_10385.
AMP => Adenine. AMP + H2O <=> Adenine + D-Ribose 5-phosphate (R00182, EC 3.2.2.4). Catalysed by AMP nucleosidase: LRP30_39795.
Adenine => Hypoxanthine. Adenine + H2O <=> Hypoxanthine + Ammonia (R01244, EC 3.5.4.2). Catalysed by adenine deaminase: LRP30_13970.
dAMP <=> dADP. ATP + dAMP <=> ADP + dADP (R01547, EC 2.7.4.3). Catalysed by adenylate kinase: LRP30_24260.
dAMP <=> Deoxyadenosine. dAMP + H2O <=> Deoxyadenosine + Orthophosphate (R02088, EC 3.1.3.5, 3.1.3.89). Catalysed by 5'-nucleotidase: LRP30_40640, LRP30_11295; 5'/3'-nucleotidase: surE; 5'-nucleotidase: LRP30_10700.
AMP <=> Adenine. AMP + Diphosphate <=> Adenine + 5-Phospho-alpha-D-ribose 1-diphosphate (R00190, EC 2.4.2.7). Catalysed by adenine phosphoribosyltransferase: LRP30_10385.
Adenosine <=> Adenine. Adenosine + Orthophosphate <=> Adenine + alpha-D-Ribose 1-phosphate (R01561, EC 2.4.2.1). Catalysed by purine-nucleoside/S-methyl-5'-thioadenosine phosphorylase / adenosine deaminase: pgeF.
Xanthine => Xanthosine 5'-phosphate. Xanthosine 5'-phosphate + Diphosphate <=> Xanthine + 5-Phospho-alpha-D-ribose 1-diphosphate (R02142, EC 2.4.2.22). Catalysed by xanthine phosphoribosyltransferase: gpt (LRP30_25880).
Xanthosine 5'-phosphate => Xanthosine. Xanthosine 5'-phosphate + H2O <=> Xanthosine + Orthophosphate (R02719, EC 3.1.3.5). Catalysed by 5'-nucleotidase: LRP30_40640, LRP30_11295; 5'/3'-nucleotidase: surE.
(S)-Allantoin <=> (R)(-)-Allantoin (R03925, EC 5.1.99.3). Catalysed by allantoin racemase: LRP30_25655, LRP30_17315.
Allantoate => (S)-Ureidoglycine. Allantoate + H2O <=> (S)-Ureidoglycine + Ammonia + CO2 (R02423, EC 3.5.3.9). Catalysed by allantoate deiminase: LRP30_28245.
(S)-Ureidoglycine => (S)-Ureidoglycolate. (S)-Ureidoglycine + H2O <=> (S)-Ureidoglycolate + Ammonia (R05554, EC 3.5.3.26). Catalysed by (S)-ureidoglycine aminohydrolase: LRP30_24550.
(S)-Ureidoglycolate <=> Urea + Glyoxylate. (S)-Ureidoglycolate <=> Glyoxylate + Urea (R00776, EC 4.3.2.3). Catalysed by ureidoglycolate lyase: LRP30_24555.
Urea => HCO3- + Ammonia. Urea + 2 H2O <=> HCO3- + 2 Ammonia (R13420, EC 3.5.1.5). Catalysed by urease subunit alpha: ureC (LRP30_39025); urease subunit beta: LRP30_39040; urease subunit gamma: LRP30_39045.
ATP => AMP. ATP + H2O <=> AMP + Diphosphate (R00087, EC 3.6.1.9). Catalysed by nucleoside triphosphate diphosphatase: mazG (LRP30_20025).
ATP => 3',5'-Cyclic AMP. ATP <=> 3',5'-Cyclic AMP + Diphosphate (R00089, EC 4.6.1.1). Catalysed by adenylate cyclase: LRP30_22785, LRP30_26015, LRP30_38265, LRP30_39855, LRP30_08000, LRP30_08575, LRP30_08585, LRP30_08915, LRP30_41280, LRP30_41850, LRP30_11180, LRP30_00325, LRP30_25975.
3',5'-Cyclic AMP => AMP. 3',5'-Cyclic AMP + H2O <=> AMP (R00191, EC 3.1.4.53). Catalysed by 3',5'-cyclic-AMP phosphodiesterase: LRP30_18210.
Guanine => GMP. GMP + Diphosphate <=> Guanine + 5-Phospho-alpha-D-ribose 1-diphosphate (R01229, EC 2.4.2.22). Catalysed by xanthine phosphoribosyltransferase: gpt.
dGTP => dGMP. dGTP + H2O <=> dGMP + Diphosphate (R01855, EC 3.6.1.-). Catalysed by XTP/dITP diphosphohydrolase: rdgB (LRP30_44700).
dGMP <=> Deoxyguanosine. dGMP + H2O <=> Deoxyguanosine + Orthophosphate (R01968, EC 3.1.3.5, 3.1.3.89). Catalysed by 5'-nucleotidase: LRP30_40640, LRP30_11295; 5'/3'-nucleotidase: surE; 5'-nucleotidase: LRP30_10700.
dGMP <=> dGDP. ATP + dGMP <=> ADP + dGDP (R02090, EC 2.7.4.8). Catalysed by guanylate kinase: gmk.
N6-Succino-2-amino-2'-deoxyadenylate => dZMP. N6-Succino-2-amino-2'-deoxyadenylate <=> dZMP + Fumarate (R12851, EC 4.3.2.2). Catalysed by adenylosuccinate lyase: purB.
dZMP => dZDP. dZMP + ATP <=> dZDP + ADP (R12852, EC 2.7.4.8). Catalysed by guanylate kinase: gmk.
dZDP => dZTP. dZDP + ATP <=> dZTP + ADP (R12853, EC 2.7.4.6). Catalysed by nucleoside-diphosphate kinase: ndk.
dGTP => Deoxyguanosine. dGTP + H2O <=> Deoxyguanosine + Triphosphate (R01856, EC 3.1.5.1). Catalysed by dGTPase: LRP30_21025.
GTP => GMP. GTP + H2O <=> GMP + Diphosphate (R00426, EC 3.6.1.9). Catalysed by nucleoside triphosphate diphosphatase: mazG.
GTP => Guanosine 3'-diphosphate 5'-triphosphate. ATP + GTP <=> AMP + Guanosine 3'-diphosphate 5'-triphosphate (R00429, EC 2.7.6.5). Catalysed by GTP diphosphokinase / guanosine-3',5'-bis(diphosphate) 3'-diphosphatase: LRP30_22885.
Guanosine 3'-diphosphate 5'-triphosphate <=> Guanosine 3',5'-bis(diphosphate). Guanosine 3'-diphosphate 5'-triphosphate + H2O <=> Guanosine 3',5'-bis(diphosphate) + Orthophosphate (R03409, EC 3.6.1.11, 3.6.1.40). Catalysed by exopolyphosphatase / guanosine-5'-triphosphate,3'-diphosphate pyrophosphatase: LRP30_17195, ppx (LRP30_18120).
Guanosine 3',5'-bis(diphosphate) <=> GDP. Guanosine 3',5'-bis(diphosphate) + H2O <=> GDP + Diphosphate (R00336, EC 3.1.7.2). Catalysed by GTP diphosphokinase / guanosine-3',5'-bis(diphosphate) 3'-diphosphatase: LRP30_22885.
GTP => 3',5'-Cyclic GMP. GTP <=> 3',5'-Cyclic GMP + Diphosphate (R00434, EC 4.6.1.1). Catalysed by adenylate cyclase: LRP30_22785, LRP30_26015, LRP30_38265, LRP30_39855, LRP30_08000, LRP30_08575, LRP30_08585, LRP30_08915, LRP30_41280, LRP30_41850, LRP30_11180, LRP30_00325, LRP30_25975.
IDP <=> ITP. ATP + IDP <=> ADP + ITP (R00722, EC 2.7.4.6). Catalysed by nucleoside-diphosphate kinase: ndk.
ITP => IMP. ITP + H2O <=> IMP + Diphosphate (R00720, EC 3.6.1.66). Catalysed by XTP/dITP diphosphohydrolase: rdgB; nucleoside triphosphate diphosphatase: mazG.
alpha-D-Ribose 1-phosphate <=> D-Ribose 5-phosphate (R01057, EC 5.4.2.2). Catalysed by phosphoglucomutase: pgm (LRP30_09780); phosphomannomutase / phosphoglucomutase: LRP30_02245.
XTP => Xanthosine 5'-phosphate. XTP + H2O <=> Xanthosine 5'-phosphate + Diphosphate (R02720, EC 3.6.1.66). Catalysed by XTP/dITP diphosphohydrolase: rdgB.
dIDP <=> dITP. ATP + dIDP <=> ADP + dITP (R03530, EC 2.7.4.6). Catalysed by nucleoside-diphosphate kinase: ndk.
dITP => 2'-Deoxyinosine 5'-phosphate. dITP + H2O <=> 2'-Deoxyinosine 5'-phosphate + Diphosphate (R03531, EC 3.6.1.66). Catalysed by XTP/dITP diphosphohydrolase: rdgB.
2',3'-Cyclic AMP => 3'-AMP. 2',3'-Cyclic AMP + H2O <=> 3'-AMP (R03537, EC 3.1.4.16). Catalysed by 2',3'-cyclic-nucleotide 2'-phosphodiesterase: LRP30_38670.
3'-AMP => Adenosine. 3'-AMP + H2O <=> Adenosine + Orthophosphate (R01562, EC 3.1.3.6). Catalysed by 5'/3'-nucleotidase: surE.
2',3'-Cyclic GMP => Guanosine 3'-phosphate. 2',3'-Cyclic GMP + H2O <=> Guanosine 3'-phosphate (R05135, EC 3.1.4.16). Catalysed by 2',3'-cyclic-nucleotide 2'-phosphodiesterase: LRP30_38670.
Guanosine 3'-phosphate => Guanosine. Guanosine 3'-phosphate + H2O <=> Guanosine + Orthophosphate (R02148, EC 3.1.3.6). Catalysed by 5'/3'-nucleotidase: surE.
Sulfate => Adenylyl sulfate. ATP + Sulfate <=> Diphosphate + Adenylyl sulfate (R00529, EC 2.7.7.4). Catalysed by bifunctional enzyme CysN/CysC: cysN (LRP30_00280), cysC (LRP30_38940); sulfate adenylyltransferase subunit 2: cysD (LRP30_30355), cysD (LRP30_00285), LRP30_38935.
Adenylyl sulfate => 3'-Phosphoadenylyl sulfate. ATP + Adenylyl sulfate <=> ADP + 3'-Phosphoadenylyl sulfate (R00509, EC 2.7.1.25). Catalysed by bifunctional enzyme CysN/CysC: cysN, cysC.

## Modules complete in this genome
De novo purine biosynthesis, PRPP + glutamine => IMP (M00048)
Adenine ribonucleotide biosynthesis, IMP => ADP,ATP (M00049)
Guanine ribonucleotide biosynthesis, IMP => GDP,GTP (M00050)
Deoxyribonucleotide biosynthesis, ADP/GDP/CDP/UDP => dATP/dGTP/dCTP/dUTP (M00053)
PRPP biosynthesis, ribose-5P => PRPP (M00005)
Guanine ribonucleotide degradation, GMP => Urate (M00959)
Adenine ribonucleotide degradation, AMP => Urate (M00958)
